Methionine Biosynthesis (SMP0394527)

Organism: Fusobacterium periodonticum 2_1_31
Category: Metabolite Pathway / Metabolic
Propagated by homology from SMP0000834

Description:
This pathway shows the biosynthesis of methionine, which is an energy-costly process. Lysine biosynthesis produces L-Aspartate-semialdehyde, which later on is catalyzed to L-homoserine by bifunctional aspartokinase (also named homoserine dehydrogenase) 1 and 2. Homoserine is then activated by O-succinylation to form O-succinyl-L-homoserine via homoserine O-succinyltransferase (metA). Combining with L-cysteine, O-succinyl-L-homoserine form L-cystathionine and succinic acid by cystathionine gamma-synthase (metB). Cleavage of L-cystathionine by cystathionine beta-lyase (metC) or Protein MalY(as ) generates two small molecules: homocysteine and 2-aminoprop-2-enoate. Methionine synthase(MetH) or 5-methyltetrahydropteroyltriglutamate--homocysteine methyltransferase(MetE) will catalyzehomocysteine to form the final product: methionine. In E.coli, MetH can only function with existence of cobalamin (Vitamin B12), which can be available in the guy; without cobalamin, MetE will not be repressed so that it will catalyze the methionine. Methionine can be transported out of cell (into periplasmic space) by leucine efflux transporter.